One subsystem of AGORA2 Fusobacterium ulcerans ATCC 49185, a genome-scale metabolic model of Fusobacterium ulcerans ATCC 49185, version 2.01: 13 reactions and 10 genes.

- Glyceraldehyde 3-phosphate + H+ + Pyruvate -> CO2 + 1-deoxy-D-xylulose 5-phosphate in the cytosol. 1-deoxy-D-xylulose 5-phosphate synthase (EC 4.1.3.37), encoded by 469617.3.1087.peg or 469617.3.548.peg. MetaNetX MNXR55306.
- 1-deoxy-D-xylulose 5-phosphate + H+ + NADPH <-> 2-C-methyl-D-erythritol 4-phosphate + NADP+ in the cytosol. 1-deoxy-D-xylulose reductoisomerase, reversible (EC 1.1.1.267), encoded by 469617.3.peg.3136. MetaNetX MNXR1818.
- 2-C-methyl-D-erythritol 4-phosphate + CTP + H+ -> 4-(cytidine 5-diphospho)-2-C-methyl-D-erythritol + Diphosphate in the cytosol. 2-C-methyl-D-erythritol 4-phosphate cytidylyltransferase (EC 2.7.7.60), encoded by 469617.3.peg.3075. MetaNetX MNXR69431.
- 4-(cytidine 5-diphospho)-2-C-methyl-D-erythritol + ATP -> 2-phospho-4-(cytidine 5-diphospho)-2-C-methyl-D-erythritol + ADP + H+ in the cytosol. 4-(cytidine 5-diphospho)-2-C-methyl-D-erythritol kinase (EC 2.7.1.148), encoded by 469617.3.peg.2675. MetaNetX MNXR1102.
- 2-phospho-4-(cytidine 5-diphospho)-2-C-methyl-D-erythritol -> 2-C-methyl-D-erythritol 2,4-cyclodiphosphate + CMP in the cytosol. 2-C-methyl-D-erythritol 2,4-cyclodiphosphate synthase (EC 4.6.1.12), encoded by 469617.3.peg.2426. MetaNetX MNXR3474.
- 2-C-methyl-D-erythritol 2,4-cyclodiphosphate + NADH -> 1-hydroxy-2-methyl-2-(E)-butenyl 4-diphosphate + H2O + NAD+ in the cytosol. 2C-methyl-D-erythritol 2,4 cyclodiphosphate dehydratase (EC 1.17.7.1), encoded by 469617.3.peg.683. MetaNetX MNXR55700.
- 1-hydroxy-2-methyl-2-(E)-butenyl 4-diphosphate + H+ + NADH -> Dimethylallyl diphosphate + H2O + NAD+ in the cytosol. 1-hydroxy-2-methyl-2-(E)-butenyl 4-diphosphate reductase (dmpp) (EC 1.17.1.2), encoded by 469617.3.peg.534 and 469617.3.peg.535. MetaNetX MNXR68731.
- 1-hydroxy-2-methyl-2-(E)-butenyl 4-diphosphate + H+ + NADPH <-> Dimethylallyl diphosphate + H2O + NADP+ in the cytosol. 4-hydroxy-3-methylbut-2-enyl diphosphate reductase (NADP), reversible (EC 1.17.1.2), encoded by 469617.3.peg.534 and 469617.3.peg.535. MetaNetX MNXR71767.
- 1-hydroxy-2-methyl-2-(E)-butenyl 4-diphosphate + H+ + NADH -> H2O + Isopentenyl diphosphate + NAD+ in the cytosol. 1-hydroxy-2-methyl-2-(E)-butenyl 4-diphosphate reductase (ipdp) (EC 1.17.1.2), encoded by 469617.3.peg.534 and 469617.3.peg.535. MetaNetX MNXR55660.
- 2-trans,6-trans,10-trans-geranylgeranyl diphosphate(3-) + Isopentenyl diphosphate -> all-trans-Pentaprenyl diphosphate + Diphosphate in the cytosol. geranylgeranyltranstransferase (EC 2.5.1.81), encoded by 469617.3.peg.2967. MetaNetX MNXR71442.
- Isopentenyl diphosphate + all-trans-Pentaprenyl diphosphate -> all-trans-Hexaprenyl diphosphate + Diphosphate in the cytosol. trans-pentaprenyltranstransferase (EC 2.5.1.90), encoded by 469617.3.peg.2967. MetaNetX MNXR74519.
- all-trans-Hexaprenyl diphosphate + Isopentenyl diphosphate -> all-trans-Heptaprenyl diphosphate + Diphosphate in the cytosol. trans-hexaprenyltranstransferase (EC 2.5.1.30), encoded by 469617.3.peg.2967. MetaNetX MNXR69238.
- 1-hydroxy-2-methyl-2-(E)-butenyl 4-diphosphate + H+ + NADPH -> H2O + Isopentenyl diphosphate + NADP+ in the cytosol. isopentenyl-diphosphateNAD(P)+ oxidoreductase (EC 1.17.1.2), encoded by 469617.3.peg.534 and 469617.3.peg.535. MetaNetX MNXR57060.

Genes: 469617.3.peg.2675, 469617.3.peg.534, 469617.3.peg.535, 469617.3.peg.3136, 469617.3.1087.peg, 469617.3.548.peg, 469617.3.peg.2967, 469617.3.peg.683, 469617.3.peg.2426, 469617.3.peg.3075

Subsystem: Terpenoid backbone biosynthesis